Pathway: Metabolic pathways - Cellulophaga lytica DSM 7489 (part 2 of 6)
KEGG pathway cly01100
Organism: Cellulophaga lytica DSM 7489 (Prokaryotes > Bacteria > Bacteroidota > Cellulophaga)
Projected from a reference pathway through KEGG orthologs, so not all of it need apply to this organism.

Tryptophan biosynthesis, chorismate => tryptophan (module M00023, complete in this genome):
Step 1: Chorismate <=> Anthranilate. Chorismate + Ammonia <=> Anthranilate + Pyruvate + H2O (R00985, EC 4.1.3.27). Catalysed by anthranilate synthase component I: Celly_0544; anthranilate synthase component II: Celly_0545. Alternatively: Chorismate + L-Glutamine <=> Anthranilate + Pyruvate + L-Glutamate (R00986, EC 4.1.3.27). Catalysed by anthranilate synthase component I: Celly_0544; anthranilate synthase component II: Celly_0545.
Step 2: Anthranilate <=> N-(5-Phospho-D-ribosyl)anthranilate. N-(5-Phospho-D-ribosyl)anthranilate + Diphosphate <=> Anthranilate + 5-Phospho-alpha-D-ribose 1-diphosphate (R01073, EC 2.4.2.18). Catalysed by anthranilate phosphoribosyltransferase: Celly_0546.
Step 3: N-(5-Phospho-D-ribosyl)anthranilate <=> 1-(2-Carboxyphenylamino)-1-deoxy-D-ribulose 5-phosphate (R03509, EC 5.3.1.24). Catalysed by phosphoribosylanthranilate isomerase: Celly_0548.
Step 4: 1-(2-Carboxyphenylamino)-1-deoxy-D-ribulose 5-phosphate <=> Indoleglycerol phosphate. 1-(2-Carboxyphenylamino)-1-deoxy-D-ribulose 5-phosphate <=> Indoleglycerol phosphate + CO2 + H2O (R03508, EC 4.1.1.48). Catalysed by indole-3-glycerol phosphate synthase: Celly_0547.
Step 5: Indoleglycerol phosphate <=> L-Tryptophan. L-Serine + Indoleglycerol phosphate <=> L-Tryptophan + D-Glyceraldehyde 3-phosphate + H2O (R02722, EC 4.2.1.20). Catalysed by tryptophan synthase alpha chain: Celly_0550; tryptophan synthase beta chain: Celly_0549.

Threonine biosynthesis, aspartate => homoserine => threonine (module M00018, complete in this genome):
Step 1: L-Aspartate <=> 4-Phospho-L-aspartate. Reaction R00480 (Celly_1751, Celly_1965, Celly_2410), as in step 1 of module M00527.
Step 2: 4-Phospho-L-aspartate <=> L-Aspartate 4-semialdehyde. Reaction R02291 (Celly_1181), as in step 2 of module M00527.
Step 3: L-Aspartate 4-semialdehyde <=> L-Homoserine. L-Homoserine + NAD+ <=> L-Aspartate 4-semialdehyde + NADH + H+ (R01773, EC 1.1.1.3). Catalysed by bifunctional aspartokinase / homoserine dehydrogenase 1: Celly_1965, Celly_2410. Alternatively: L-Homoserine + NADP+ <=> L-Aspartate 4-semialdehyde + NADPH + H+ (R01775, EC 1.1.1.3). Catalysed by bifunctional aspartokinase / homoserine dehydrogenase 1: Celly_1965, Celly_2410.
Step 4: L-Homoserine <=> O-Phospho-L-homoserine. ATP + L-Homoserine <=> ADP + O-Phospho-L-homoserine (R01771, EC 2.7.1.39). Catalysed by homoserine kinase: Celly_2409.
Step 5: O-Phospho-L-homoserine <=> L-Threonine. O-Phospho-L-homoserine + H2O <=> L-Threonine + Orthophosphate (R01466, EC 4.2.3.1). Catalysed by threonine synthase: Celly_0286.

Lycopene biosynthesis, geranylgeranyl-PP => lycopene (module M00097, complete in this genome):
Step 1: Geranylgeranyl diphosphate <=> Prephytoene diphosphate. 2 Geranylgeranyl diphosphate <=> Diphosphate + Prephytoene diphosphate (R02065, EC 2.5.1.32). Catalysed by 15-cis-phytoene synthase: Celly_0459.
Step 2: Prephytoene diphosphate <=> 15-cis-Phytoene. Prephytoene diphosphate <=> Diphosphate + 15-cis-Phytoene (R04218, EC 2.5.1.32). Catalysed by 15-cis-phytoene synthase: Celly_0459.
Step 3: 15-cis-Phytoene <=> 15,9'-dicis-Phytofluene. Reaction R09653. No gene is listed for this step.
Step 4: 15,9'-dicis-Phytofluene <=> 9,15,9'-tricis-zeta-Carotene. Reaction R09654. No gene is listed for this step.
Step 5: 9,15,9'-tricis-zeta-Carotene <=> 9,9'-dicis-zeta-Carotene. Reaction R09655. No gene is listed for this step.
Step 6: 9,9'-dicis-zeta-Carotene <=> 7,9,9'-tricis-Neurosporene. Reaction R09656. No gene is listed for this step.
Step 7: 7,9,9'-tricis-Neurosporene <=> 7,9,7',9'-tetracis-Lycopene. Reaction R09658. No gene is listed for this step.
Step 8: 7,9,7',9'-tetracis-Lycopene <=> Lycopene. Reaction R07512. No gene is listed for this step.
Step 9: From the product of step 2: 15-cis-Phytoene <=> all-trans-Phytofluene. 15-cis-Phytoene + Acceptor <=> all-trans-Phytofluene + Reduced acceptor (R09692, EC 1.3.99.28, 1.3.99.29, 1.3.99.31). Catalysed by phytoene desaturase: Celly_0458.
Step 10: all-trans-Phytofluene <=> all-trans-zeta-Carotene. all-trans-Phytofluene + Acceptor <=> all-trans-zeta-Carotene + Reduced acceptor (R04787, EC 1.3.99.28, 1.3.99.29, 1.3.99.31). Catalysed by phytoene desaturase: Celly_0458.
Step 11: all-trans-zeta-Carotene <=> all-trans-Neurosporene. all-trans-zeta-Carotene + Reduced acceptor + Oxygen <=> all-trans-Neurosporene + 2 H2O + Acceptor (R04798, EC 1.3.99.26, 1.3.99.28, 1.3.99.31). Catalysed by phytoene desaturase: Celly_0458.
Step 12: all-trans-Neurosporene <=> Lycopene. all-trans-Neurosporene + Reduced acceptor + Oxygen <=> Lycopene + Acceptor + 2 H2O (R04800, EC 1.3.99.26, 1.3.99.31). Catalysed by phytoene desaturase: Celly_0458.

Guanine ribonucleotide biosynthesis, IMP => GDP,GTP (module M00050, complete in this genome):
Step 1: IMP <=> Xanthosine 5'-phosphate. IMP + NAD+ + H2O <=> Xanthosine 5'-phosphate + NADH + H+ (R01130, EC 1.1.1.205). Catalysed by IMP dehydrogenase: Celly_0114.
Step 2: Xanthosine 5'-phosphate <=> GMP. ATP + Xanthosine 5'-phosphate + Ammonia <=> AMP + Diphosphate + GMP (R01230, EC 6.3.5.2). Catalysed by GMP synthase (glutamine-hydrolysing): Celly_0225. Alternatively: ATP + Xanthosine 5'-phosphate + L-Glutamine + H2O <=> AMP + Diphosphate + GMP + L-Glutamate (R01231, EC 6.3.5.2). Catalysed by GMP synthase (glutamine-hydrolysing): Celly_0225.
Step 3: GMP <=> GDP. ATP + GMP <=> ADP + GDP (R00332, EC 2.7.4.8). Catalysed by guanylate kinase: Celly_1659.
Step 4: GDP <=> GTP. ATP + GDP <=> ADP + GTP (R00330, EC 2.7.4.6). Catalysed by nucleoside-diphosphate kinase: Celly_0264.

Pyrimidine ribonucleotide biosynthesis, UMP => UDP/UTP,CDP/CTP (module M00052, complete in this genome):
Step 1: UMP <=> UDP. ATP + UMP <=> ADP + UDP (R00158, EC 2.7.4.22). Catalysed by uridylate kinase: Celly_1837.
Step 2: UDP <=> UTP. ATP + UDP <=> ADP + UTP (R00156, EC 2.7.4.6). Catalysed by nucleoside-diphosphate kinase: Celly_0264.
Step 3: UTP <=> CTP. ATP + UTP + Ammonia <=> ADP + Orthophosphate + CTP (R00571, EC 6.3.4.2). Catalysed by CTP synthase: Celly_0220. Alternatively: ATP + UTP + L-Glutamine + H2O <=> ADP + Orthophosphate + CTP + L-Glutamate (R00573, EC 6.3.4.2). Catalysed by CTP synthase: Celly_0220.
Step 4: CTP <=> CDP. ATP + CDP <=> ADP + CTP (R00570, EC 2.7.4.6). Catalysed by nucleoside-diphosphate kinase: Celly_0264.

Pentose phosphate pathway, non-oxidative phase, fructose-6P => ribose-5P (module M00007, complete in this genome):
Step 1: D-Fructose 6-phosphate + D-Glyceraldehyde 3-phosphate <=> D-Erythrose 4-phosphate + D-Xylulose 5-phosphate (R01067, EC 2.2.1.1). Catalysed by transketolase: Celly_0398, Celly_0399.
Step 2: D-Erythrose 4-phosphate + D-Fructose 6-phosphate <=> Sedoheptulose 7-phosphate + D-Glyceraldehyde 3-phosphate. Sedoheptulose 7-phosphate + D-Glyceraldehyde 3-phosphate <=> D-Erythrose 4-phosphate + D-Fructose 6-phosphate (R08575, EC 2.2.1.2). Catalysed by transaldolase: Celly_2665.
Step 3: Sedoheptulose 7-phosphate + D-Glyceraldehyde 3-phosphate <=> D-Ribose 5-phosphate + D-Xylulose 5-phosphate (R01641, EC 2.2.1.1). Catalysed by transketolase: Celly_0398, Celly_0399.
Step 4: D-Xylulose 5-phosphate <=> D-Ribulose 5-phosphate. D-Ribulose 5-phosphate <=> D-Xylulose 5-phosphate (R01529, EC 5.1.3.1). Catalysed by ribulose-phosphate 3-epimerase: Celly_2032.
Step 5: D-Ribulose 5-phosphate <=> D-Ribose 5-phosphate. D-Ribose 5-phosphate <=> D-Ribulose 5-phosphate (R01056, EC 5.3.1.6). Catalysed by ribose 5-phosphate isomerase B: Celly_1312.

Coenzyme A biosynthesis, pantothenate => CoA (module M00120, complete in this genome):
Step 1: Pantothenate <=> D-4'-Phosphopantothenate. ATP + Pantothenate <=> ADP + D-4'-Phosphopantothenate (R03018, EC 2.7.1.33). Catalysed by type III pantothenate kinase: Celly_0802.
Step 2: D-4'-Phosphopantothenate <=> (R)-4'-Phosphopantothenoyl-L-cysteine. CTP + D-4'-Phosphopantothenate + L-Cysteine <=> CMP + Diphosphate + (R)-4'-Phosphopantothenoyl-L-cysteine (R04231, EC 6.3.2.5). Catalysed by phosphopantothenoylcysteine decarboxylase / phosphopantothenate---cysteine ligase: Celly_3291.
Step 3: (R)-4'-Phosphopantothenoyl-L-cysteine <=> Pantetheine 4'-phosphate. (R)-4'-Phosphopantothenoyl-L-cysteine <=> Pantetheine 4'-phosphate + CO2 (R03269, EC 4.1.1.36). Catalysed by phosphopantothenoylcysteine decarboxylase / phosphopantothenate---cysteine ligase: Celly_3291.
Step 4: Pantetheine 4'-phosphate <=> Dephospho-CoA. ATP + Pantetheine 4'-phosphate <=> Diphosphate + Dephospho-CoA (R03035, EC 2.7.7.3). Catalysed by pantetheine-phosphate adenylyltransferase: Celly_0566.
Step 5: Dephospho-CoA <=> CoA. ATP + Dephospho-CoA <=> ADP + CoA (R00130, EC 2.7.1.24). Catalysed by dephospho-CoA kinase: Celly_3285.

Biotin biosynthesis, pimeloyl-ACP/CoA => biotin (module M00123, complete in this genome):
Step 1: Pimeloyl-[acyl-carrier protein] <=> 8-Amino-7-oxononanoate. Pimeloyl-[acyl-carrier protein] + L-Alanine <=> 8-Amino-7-oxononanoate + Acyl-carrier protein + CO2 (R10124, EC 2.3.1.47). Catalysed by 8-amino-7-oxononanoate synthase: Celly_1039, Celly_2499.
Step 2: New starting compound: Pimeloyl-CoA <=> 8-Amino-7-oxononanoate. Pimeloyl-CoA + L-Alanine <=> 8-Amino-7-oxononanoate + CoA + CO2 (R03210, EC 2.3.1.47). Catalysed by 8-amino-7-oxononanoate synthase: Celly_1039, Celly_2499.
Step 3: 8-Amino-7-oxononanoate <=> 7,8-Diaminononanoate. S-Adenosyl-L-methionine + 8-Amino-7-oxononanoate <=> S-Adenosyl-4-methylthio-2-oxobutanoate + 7,8-Diaminononanoate (R03231, EC 2.6.1.62). Catalysed by adenosylmethionine---8-amino-7-oxononanoate aminotransferase: Celly_1036.
Step 4: 7,8-Diaminononanoate <=> Dethiobiotin. ATP + 7,8-Diaminononanoate + CO2 <=> ADP + Orthophosphate + Dethiobiotin (R03182, EC 6.3.3.3). Catalysed by dethiobiotin synthetase: Celly_1037.
Step 5: Dethiobiotin <=> Biotin. Dethiobiotin + Sulfur donor + 2 S-Adenosyl-L-methionine + 2 e- + 2 H+ <=> Biotin + 2 L-Methionine + 2 5'-Deoxyadenosine (R01078, EC 2.8.1.6). Catalysed by biotin synthase: Celly_1032.

Methionine degradation (module M00035, complete in this genome):
Step 1: L-Methionine <=> S-Adenosyl-L-methionine. Orthophosphate + Diphosphate + S-Adenosyl-L-methionine <=> ATP + L-Methionine + H2O (R00177, EC 2.5.1.6). Catalysed by S-adenosylmethionine synthetase: Celly_1963.
Step 2: S-Adenosyl-L-methionine <=> S-Adenosyl-L-homocysteine. S-Adenosyl-L-methionine + DNA cytosine <=> S-Adenosyl-L-homocysteine + 5-Methylcytosine in DNA (R04858, EC 2.1.1.37). Catalysed by DNA (cytosine-5)-methyltransferase 1: Celly_0997, Celly_1631.
Step 3: S-Adenosyl-L-homocysteine <=> L-Homocysteine. S-Adenosyl-L-homocysteine + H2O <=> Adenosine + L-Homocysteine (R00192, EC 3.13.2.1). Catalysed by adenosylhomocysteinase: Celly_1014.
Step 4: L-Serine + L-Homocysteine <=> L-Cystathionine. L-Serine + L-Homocysteine <=> L-Cystathionine + H2O (R01290, EC 4.2.1.22). Catalysed by cystathionine beta-synthase: Celly_2204, Celly_2721.

Adenine ribonucleotide biosynthesis, IMP => ADP,ATP (module M00049, complete in this genome):
Step 1: IMP <=> N6-(1,2-Dicarboxyethyl)-AMP. GTP + IMP + L-Aspartate <=> GDP + Orthophosphate + N6-(1,2-Dicarboxyethyl)-AMP (R01135, EC 6.3.4.4). Catalysed by adenylosuccinate synthase: Celly_0279.
Step 2: N6-(1,2-Dicarboxyethyl)-AMP <=> AMP. N6-(1,2-Dicarboxyethyl)-AMP <=> Fumarate + AMP (R01083, EC 4.3.2.2). Catalysed by adenylosuccinate lyase: Celly_0145.
Step 3: AMP <=> ADP. ATP + AMP <=> 2 ADP (R00127, EC 2.7.4.3). Catalysed by adenylate kinase: Celly_2113.
Step 4: ADP <=> ATP. ATP + NDP <=> ADP + Nucleoside triphosphate (R00331, EC 2.7.4.6). Catalysed by nucleoside-diphosphate kinase: Celly_0264.

CMP-KDO biosynthesis, ribulose-5P => CMP-KDO (module M00063, complete in this genome):
Step 1: D-Ribulose 5-phosphate <=> D-Arabinose 5-phosphate. D-Arabinose 5-phosphate <=> D-Ribulose 5-phosphate (R01530, EC 5.3.1.13). Catalysed by arabinose-5-phosphate isomerase: Celly_0031.
Step 2: D-Arabinose 5-phosphate <=> 3-Deoxy-D-manno-octulosonate 8-phosphate. 3-Deoxy-D-manno-octulosonate 8-phosphate + Orthophosphate <=> Phosphoenolpyruvate + D-Arabinose 5-phosphate + H2O (R03254, EC 2.5.1.55). Catalysed by 2-dehydro-3-deoxyphosphooctonate aldolase (KDO 8-P synthase): Celly_2269.
Step 3: 3-Deoxy-D-manno-octulosonate 8-phosphate <=> 3-Deoxy-D-manno-octulosonate. 3-Deoxy-D-manno-octulosonate 8-phosphate + H2O <=> 3-Deoxy-D-manno-octulosonate + Orthophosphate (R03350, EC 3.1.3.45). Catalysed by 3-deoxy-D-manno-octulosonate 8-phosphate phosphatase (KDO 8-P phosphatase): Celly_3151.
Step 4: 3-Deoxy-D-manno-octulosonate <=> CMP-3-deoxy-D-manno-octulosonate. CTP + 3-Deoxy-D-manno-octulosonate <=> Diphosphate + CMP-3-deoxy-D-manno-octulosonate (R03351, EC 2.7.7.38). Catalysed by 3-deoxy-manno-octulosonate cytidylyltransferase (CMP-KDO synthetase): Celly_2578.

Histidine degradation, histidine => N-formiminoglutamate => glutamate (module M00045, complete in this genome):
Step 1: L-Histidine <=> Urocanate. L-Histidine <=> Urocanate + Ammonia (R01168, EC 4.3.1.3). Catalysed by histidine ammonia-lyase: Celly_0853.
Step 2: Urocanate <=> 4-Imidazolone-5-propanoate. 4-Imidazolone-5-propanoate <=> Urocanate + H2O (R02914, EC 4.2.1.49). Catalysed by urocanate hydratase: Celly_0855.
Step 3: 4-Imidazolone-5-propanoate <=> N-Formimino-L-glutamate. 4-Imidazolone-5-propanoate + H2O <=> N-Formimino-L-glutamate (R02288, EC 3.5.2.7). Catalysed by imidazolonepropionase: Celly_0854.
Step 4: N-Formimino-L-glutamate <=> N-Formyl-L-glutamate. Reaction R02286. No gene is listed for this step.
Step 5: N-Formyl-L-glutamate <=> L-Glutamate. Reaction R00525. No gene is listed for this step.
- Alternative to steps 4-5: N-Formimino-L-glutamate <=> L-Glutamate. N-Formimino-L-glutamate + H2O <=> L-Glutamate + Formamide (R02285, EC 3.5.3.8). Catalysed by formiminoglutamase: Celly_0864.

Isoleucine biosynthesis, pyruvate => 2-oxobutanoate (module M00535, complete in this genome):
Step 1: Pyruvate <=> (R)-2-Methylmalate. Acetyl-CoA + Pyruvate + H2O <=> (R)-2-Methylmalate + CoA (R07399, EC 2.3.3.21). Catalysed by (R)-citramalate synthase: Celly_2757.
Step 2: (R)-2-Methylmalate <=> 2-Methylmaleate. (R)-2-Methylmalate <=> 2-Methylmaleate + H2O (R03896, EC 4.2.1.35). Catalysed by 3-isopropylmalate/(R)-2-methylmalate dehydratase large subunit: Celly_2759; 3-isopropylmalate/(R)-2-methylmalate dehydratase small subunit: Celly_2758.
Step 3: 2-Methylmaleate <=> D-erythro-3-Methylmalate. 2-Methylmaleate + H2O <=> D-erythro-3-Methylmalate (R03898, EC 4.2.1.35). Catalysed by 3-isopropylmalate/(R)-2-methylmalate dehydratase large subunit: Celly_2759; 3-isopropylmalate/(R)-2-methylmalate dehydratase small subunit: Celly_2758.
Step 4: D-erythro-3-Methylmalate <=> 2-Oxobutanoate. 2-Oxobutanoate + CO2 + NADH + H+ <=> D-erythro-3-Methylmalate + NAD+ (R00994, EC 1.1.1.85). Catalysed by 3-isopropylmalate dehydrogenase: Celly_2671, Celly_2756.

Glycine cleavage system (module M00621, complete in this genome):
Step 1: Glycine + Lipoylprotein <=> [Protein]-S8-aminomethyldihydrolipoyllysine + CO2 (R03425, EC 1.4.4.2). Catalysed by glycine cleavage system P protein (glycine dehydrogenase): Celly_2084.
Step 2: [Protein]-S8-aminomethyldihydrolipoyllysine + Tetrahydrofolate <=> Dihydrolipoylprotein + 5,10-Methylenetetrahydrofolate + Ammonia (R04125, EC 2.1.2.10). Catalysed by glycine cleavage system T protein (aminomethyltransferase): Celly_0288.
Step 3: Dihydrolipoylprotein <=> Lipoylprotein. Dihydrolipoylprotein + NAD+ <=> Lipoylprotein + NADH + H+ (R03815, EC 1.8.1.4). Catalysed by dihydrolipoyl dehydrogenase: Celly_0193, Celly_3023.
Step 4: From the substrate of step 2: Glycine + Tetrahydrofolate <=> Ammonia + 5,10-Methylenetetrahydrofolate. Glycine + Tetrahydrofolate + NAD+ <=> 5,10-Methylenetetrahydrofolate + Ammonia + CO2 + NADH + H+ (R01221, EC 1.4.1.27). Catalysed by glycine cleavage system P protein (glycine dehydrogenase): Celly_2084; dihydrolipoyl dehydrogenase: Celly_0193, Celly_3023; glycine cleavage system T protein (aminomethyltransferase): Celly_0288; glycine cleavage system H protein: Celly_1878.

Galactose degradation, Leloir pathway, galactose => alpha-D-glucose-1P (module M00632, complete in this genome):
Step 1: D-Galactose <=> alpha-D-Galactose (R10619, EC 5.1.3.3). Catalysed by aldose 1-epimerase: Celly_0413, Celly_1099.
Step 2: alpha-D-Galactose <=> alpha-D-Galactose 1-phosphate. ATP + alpha-D-Galactose <=> ADP + alpha-D-Galactose 1-phosphate (R01092, EC 2.7.1.6). Catalysed by galactokinase: Celly_2359.
Step 3: alpha-D-Galactose 1-phosphate + UDP-glucose <=> UDP-alpha-D-galactose + D-Glucose 1-phosphate. UDP-glucose + alpha-D-Galactose 1-phosphate <=> D-Glucose 1-phosphate + UDP-alpha-D-galactose (R00955, EC 2.7.7.12). Catalysed by UDPglucose--hexose-1-phosphate uridylyltransferase: Celly_2360.
Step 4: UDP-alpha-D-galactose <=> UDP-glucose. UDP-glucose <=> UDP-alpha-D-galactose (R00291, EC 5.1.3.2). Catalysed by UDP-glucose 4-epimerase: Celly_1621, Celly_2357.

Leucine biosynthesis, 2-oxoisovalerate => 2-oxoisocaproate (module M00432, complete in this genome):
Step 1: 3-Methyl-2-oxobutanoic acid + Acetyl-CoA <=> alpha-Isopropylmalate. alpha-Isopropylmalate + CoA <=> Acetyl-CoA + 3-Methyl-2-oxobutanoic acid + H2O (R01213, EC 2.3.3.13). Catalysed by 2-isopropylmalate synthase: Celly_2672.
Step 2: alpha-Isopropylmalate => (2R,3S)-3-Isopropylmalate. alpha-Isopropylmalate <=> 2-Isopropylmaleate + H2O (R03968, EC 4.2.1.33). Catalysed by 3-isopropylmalate/(R)-2-methylmalate dehydratase large subunit: Celly_2759; 3-isopropylmalate/(R)-2-methylmalate dehydratase small subunit: Celly_2758. Then: (2R,3S)-3-Isopropylmalate <=> 2-Isopropylmaleate + H2O (R04001, EC 4.2.1.33). Catalysed by 3-isopropylmalate/(R)-2-methylmalate dehydratase large subunit: Celly_2759; 3-isopropylmalate/(R)-2-methylmalate dehydratase small subunit: Celly_2758.
Step 3: (2R,3S)-3-Isopropylmalate <=> 4-Methyl-2-oxopentanoate. (2R,3S)-3-Isopropylmalate + NAD+ <=> (2S)-2-Isopropyl-3-oxosuccinate + NADH + H+ (R04426, EC 1.1.1.85). Catalysed by 3-isopropylmalate dehydrogenase: Celly_2671, Celly_2756. Then: 4-Methyl-2-oxopentanoate + CO2 <=> (2S)-2-Isopropyl-3-oxosuccinate (R01652). Non-enzymatic.

Fatty acid biosynthesis, initiation (module M00082, complete in this genome):
Step 1: Acetyl-CoA <=> Malonyl-CoA. ATP + Acetyl-CoA + HCO3- <=> ADP + Orthophosphate + Malonyl-CoA (R00742, EC 6.4.1.2). Catalysed by acetyl-CoA carboxylase, biotin carboxylase subunit: Celly_1266; acetyl-CoA carboxylase carboxyl transferase subunit alpha: Celly_2398; acetyl-CoA carboxylase carboxyl transferase subunit beta: Celly_0651; acetyl-CoA carboxylase biotin carboxyl carrier protein: Celly_1267.
Step 2: Malonyl-CoA <=> Malonyl-[acyl-carrier protein]. Malonyl-CoA + Acyl-carrier protein <=> CoA + Malonyl-[acyl-carrier protein] (R01626, EC 2.3.1.39). Catalysed by [acyl-carrier-protein] S-malonyltransferase: Celly_1904.
Step 3: From the substrate of step 1: Acetyl-CoA <=> Acetyl-[acyl-carrier protein]. Reaction R01624. No gene is listed for this step.
Step 4: Acetyl-[acyl-carrier protein] + Malonyl-[acyl-carrier protein] <=> Acetoacetyl-[acp]. Reaction R04355 (Celly_1253), as in step 1 of module M00083.
- Alternative to steps 3-4: Acetyl-CoA + Malonyl-[acyl-carrier protein] <=> Acetoacetyl-[acp]. Acetyl-CoA + Malonyl-[acyl-carrier protein] <=> Acetoacetyl-[acp] + CoA + CO2 (R10707, EC 2.3.1.180). Catalysed by 3-oxoacyl-[acyl-carrier-protein] synthase III: Celly_0491, Celly_1268, Celly_2083.

dTDP-L-Rha biosynthesis, Glc-1P => dTDP-L-Rha (module M00793, complete in this genome):
Step 1: D-Glucose 1-phosphate <=> dTDP-glucose. dTTP + D-Glucose 1-phosphate <=> Diphosphate + dTDP-glucose (R02328, EC 2.7.7.24). Catalysed by glucose-1-phosphate thymidylyltransferase: Celly_1351, Celly_1397.
Step 2: dTDP-glucose <=> dTDP-4-oxo-6-deoxy-D-glucose. dTDP-glucose <=> dTDP-4-oxo-6-deoxy-D-glucose + H2O (R06513, EC 4.2.1.46). Catalysed by dTDP-glucose 4,6-dehydratase: Celly_1350, Celly_1363.
Step 3: dTDP-4-oxo-6-deoxy-D-glucose <=> dTDP-4-dehydro-beta-L-rhamnose (R06514, EC 5.1.3.13). Catalysed by dTDP-4-dehydrorhamnose 3,5-epimerase: Celly_1352.
Step 4: dTDP-4-dehydro-beta-L-rhamnose <=> dTDP-L-rhamnose. dTDP-L-rhamnose + NADP+ <=> dTDP-4-dehydro-beta-L-rhamnose + NADPH + H+ (R02777, EC 1.1.1.133). Catalysed by dTDP-4-dehydrorhamnose reductase: Celly_1353.

Lipoic acid biosynthesis, plants and bacteria, octanoyl-ACP => dihydrolipoyl-E2/H (module M00881, complete in this genome):
Step 1: Octanoyl-[acp] <=> [Lipoyl-carrier protein E2]-N6-octanoyl-L-lysine. Octanoyl-[acp] + Lipoyl-carrier protein E2 <=> [Lipoyl-carrier protein E2]-N6-octanoyl-L-lysine + Acyl-carrier protein (R12427, EC 2.3.1.181). Catalysed by lipoyl(octanoyl) transferase: Celly_0675.
Step 2: [Lipoyl-carrier protein E2]-N6-octanoyl-L-lysine <=> Enzyme N6-(dihydrolipoyl)lysine. [Lipoyl-carrier protein E2]-N6-octanoyl-L-lysine + [Fe-S] cluster scaffold protein carrying a [4Fe-4S]2+ cluster + 2 S-Adenosyl-L-methionine + 2 Reduced [2Fe-2S] ferredoxin + 8 H+ <=> Enzyme N6-(dihydrolipoyl)lysine + [Fe-S] cluster scaffold protein + 2 Hydrogen sulfide + 4 Fe2+ + 2 L-Methionine + 2 5'-Deoxyadenosine + 2 Oxidized [2Fe-2S] ferredoxin (R12423, EC 2.8.1.8). Catalysed by lipoyl synthase: Celly_0588.
Step 3: From the substrate of step 1: Octanoyl-[acp] <=> [Glycine cleavage system H]-N6-octanoyl-L-lysine. Octanoyl-[acp] + Glycine cleavage system H <=> [Glycine cleavage system H]-N6-octanoyl-L-lysine + Acyl-carrier protein (R12428, EC 2.3.1.181). Catalysed by lipoyl(octanoyl) transferase: Celly_0675.
Step 4: [Glycine cleavage system H]-N6-octanoyl-L-lysine <=> Dihydrolipoylprotein. [Glycine cleavage system H]-N6-octanoyl-L-lysine + [Fe-S] cluster scaffold protein carrying a [4Fe-4S]2+ cluster + 2 S-Adenosyl-L-methionine + 2 Reduced [2Fe-2S] ferredoxin + 8 H+ <=> Dihydrolipoylprotein + [Fe-S] cluster scaffold protein + 2 Hydrogen sulfide + 4 Fe2+ + 2 L-Methionine + 2 5'-Deoxyadenosine + 2 Oxidized [2Fe-2S] ferredoxin (R12424, EC 2.8.1.8). Catalysed by lipoyl synthase: Celly_0588.

UDP-L-FucNAc biosynthesis, UDP-GlcNAc => UDP-L-FucNAc (module M00923, complete in this genome):
Step 1: UDP-N-acetyl-alpha-D-glucosamine <=> UDP-2-acetamido-2,6-dideoxy-beta-L-arabino-hexos-4-ulose. UDP-N-acetyl-alpha-D-glucosamine <=> UDP-2-acetamido-2,6-dideoxy-beta-L-arabino-hexos-4-ulose + H2O (R09697, EC 4.2.1.115). Catalysed by UDP-N-acetylglucosamine 4,6-dehydratase: Celly_2633.
Step 2: UDP-2-acetamido-2,6-dideoxy-beta-L-arabino-hexos-4-ulose <=> UDP-2-acetamido-2,6-dideoxy-beta-L-lyxo-4-hexulose (R12553, EC 1.1.1.367). Catalysed by UDP-2-acetamido-2,6-beta-L-arabino-hexul-4-ose reductase: Celly_2635.
Step 3: UDP-2-acetamido-2,6-dideoxy-beta-L-lyxo-4-hexulose <=> UDP-2-acetamido-2,6-dideoxy-beta-L-talose. UDP-2-acetamido-2,6-dideoxy-beta-L-lyxo-4-hexulose + NADPH + H+ <=> UDP-2-acetamido-2,6-dideoxy-beta-L-talose + NADP+ (R12552, EC 1.1.1.367). Catalysed by UDP-2-acetamido-2,6-beta-L-arabino-hexul-4-ose reductase: Celly_2635.
Step 4: UDP-2-acetamido-2,6-dideoxy-beta-L-talose <=> UDP-N-acetyl-beta-L-fucosamine (R10676, EC 5.1.3.28). Catalysed by UDP-N-acetyl-L-fucosamine synthase: Celly_2636.

Proline metabolism (module M00972, complete in this genome):
Step 1: L-Ornithine <=> L-Glutamate 5-semialdehyde. L-Ornithine + 2-Oxoglutarate <=> L-Glutamate 5-semialdehyde + L-Glutamate (R00667, EC 2.6.1.13). Catalysed by ornithine--oxo-acid transaminase: Celly_0230.
Step 2: L-Glutamate 5-semialdehyde <=> (S)-1-Pyrroline-5-carboxylate. L-Glutamate 5-semialdehyde <=> (S)-1-Pyrroline-5-carboxylate + H2O (R03314). Non-enzymatic.
Step 3: (S)-1-Pyrroline-5-carboxylate <=> L-Proline. L-Proline + NAD+ <=> (S)-1-Pyrroline-5-carboxylate + NADH + H+ (R01248, EC 1.5.1.2). Catalysed by pyrroline-5-carboxylate reductase: Celly_0655, Celly_0824. Alternatively: L-Proline + NADP+ <=> (S)-1-Pyrroline-5-carboxylate + NADPH + H+ (R01251, EC 1.5.1.2). Catalysed by pyrroline-5-carboxylate reductase: Celly_0655, Celly_0824.
Step 4: L-Proline <=> (S)-1-Pyrroline-5-carboxylate. L-Proline + Quinone <=> (S)-1-Pyrroline-5-carboxylate + Hydroquinone (R01253, EC 1.5.5.2). Catalysed by proline dehydrogenase: Celly_2975.

UDP-GalNAcA biosynthesis, UDP-GlcNAc => UDP-GalNAcA (module M01036, complete in this genome):
Step 1: UDP-N-acetyl-alpha-D-glucosamine <=> UDP-N-acetyl-2-amino-2-deoxy-D-glucuronate. UDP-N-acetyl-alpha-D-glucosamine + 2 NAD+ + H2O <=> UDP-N-acetyl-2-amino-2-deoxy-D-glucuronate + 2 NADH + 2 H+ (R00421, EC 1.1.1.136). Catalysed by UDP-N-acetyl-D-glucosamine/UDP-N-acetyl-D-galactosamine dehydrogenase: Celly_2638.
Step 2: UDP-N-acetyl-2-amino-2-deoxy-D-glucuronate <=> UDP-N-acetyl-D-galactosaminuronic acid (R08706, EC 5.1.3.45). Catalysed by UDP-N-acetylglucosamine/UDP-N-acetyl-alpha-D-glucosaminouronate 4-epimerase: Celly_2640.
Step 3: From the substrate of step 1: UDP-N-acetyl-alpha-D-glucosamine <=> UDP-N-acetyl-D-galactosamine (R00418, EC 5.1.3.7). Catalysed by UDP-N-acetylglucosamine/UDP-N-acetyl-alpha-D-glucosaminouronate 4-epimerase: Celly_2640.
Step 4: UDP-N-acetyl-D-galactosamine <=> UDP-N-acetyl-D-galactosaminuronic acid. UDP-N-acetyl-D-galactosamine + 2 NAD+ + H2O <=> UDP-N-acetyl-D-galactosaminuronic acid + 2 NADH + 2 H+ (R06894, EC 1.1.1.-). Catalysed by UDP-N-acetyl-D-glucosamine/UDP-N-acetyl-D-galactosamine dehydrogenase: Celly_2638.

C10-C20 isoprenoid biosynthesis, bacteria (module M00364, complete in this genome):
Step 1: Dimethylallyl diphosphate + Isopentenyl diphosphate <=> Geranyl diphosphate. Dimethylallyl diphosphate + Isopentenyl diphosphate <=> Diphosphate + Geranyl diphosphate (R01658, EC 2.5.1.1). Catalysed by geranylgeranyl diphosphate synthase, type II: Celly_1682.
Step 2: Geranyl diphosphate + Isopentenyl diphosphate <=> trans,trans-Farnesyl diphosphate. Geranyl diphosphate + Isopentenyl diphosphate <=> Diphosphate + trans,trans-Farnesyl diphosphate (R02003, EC 2.5.1.10). Catalysed by geranylgeranyl diphosphate synthase, type II: Celly_1682.
Step 3: trans,trans-Farnesyl diphosphate + Isopentenyl diphosphate <=> Geranylgeranyl diphosphate. trans,trans-Farnesyl diphosphate + Isopentenyl diphosphate <=> Diphosphate + Geranylgeranyl diphosphate (R02061, EC 2.5.1.29). Catalysed by geranylgeranyl diphosphate synthase, type II: Celly_1682.

Proline biosynthesis, glutamate => proline (module M00015, complete in this genome):
Step 1: L-Glutamate <=> L-Glutamyl 5-phosphate. ATP + L-Glutamate <=> ADP + L-Glutamyl 5-phosphate (R00239, EC 2.7.2.11). Catalysed by glutamate 5-kinase: Celly_0656.
Step 2: L-Glutamyl 5-phosphate <=> L-Glutamate 5-semialdehyde. L-Glutamate 5-semialdehyde + Orthophosphate + NADP+ <=> L-Glutamyl 5-phosphate + NADPH + H+ (R03313, EC 1.2.1.41). Catalysed by glutamate-5-semialdehyde dehydrogenase: Celly_0657.
Step 3: L-Glutamate 5-semialdehyde <=> (S)-1-Pyrroline-5-carboxylate. L-Glutamate 5-semialdehyde <=> (S)-1-Pyrroline-5-carboxylate + H2O (R03314). Non-enzymatic.
Step 4: (S)-1-Pyrroline-5-carboxylate <=> L-Proline. Reaction R01251 (Celly_0655, Celly_0824), as in step 3 of module M00972.

Phosphatidylethanolamine (PE) biosynthesis, PA => PS => PE (module M00093, complete in this genome):
Step 1: Phosphatidate <=> CDP-diacylglycerol. CTP + Phosphatidate <=> Diphosphate + CDP-diacylglycerol (R01799, EC 2.7.7.41). Catalysed by phosphatidate cytidylyltransferase: Celly_0575.
Step 2: CDP-diacylglycerol <=> Phosphatidylserine. CDP-diacylglycerol + L-Serine <=> CMP + Phosphatidylserine (R01800, EC 2.7.8.8). Catalysed by CDP-diacylglycerol---serine O-phosphatidyltransferase: Celly_0035.
Step 3: Phosphatidylserine <=> Phosphatidylethanolamine. Phosphatidylserine <=> Phosphatidylethanolamine + CO2 (R02055, EC 4.1.1.65). Catalysed by phosphatidylserine decarboxylase: Celly_0576.

GDP-Man biosynthesis, Fru-6P => GDP-Man (module M01000, complete in this genome):
Step 1: D-Fructose 6-phosphate <=> D-Mannose 6-phosphate. D-Mannose 6-phosphate <=> D-Fructose 6-phosphate (R00772, EC 5.3.1.8). Catalysed by mannose-6-phosphate isomerase: Celly_0511.
Step 2: D-Mannose 6-phosphate <=> D-Mannose 1-phosphate (R01818, EC 5.4.2.8). Catalysed by phosphomannomutase: Celly_2816.
Step 3: D-Mannose 1-phosphate <=> GDP-mannose. GTP + D-Mannose 1-phosphate <=> Diphosphate + GDP-mannose (R00885, EC 2.7.7.13). Catalysed by mannose-1-phosphate guanylyltransferase: Celly_2076.

GDP-L-Fuc biosynthesis, GDP-Man => GDP-L-Fuc (module M01016, complete in this genome):
Step 1: GDP-mannose <=> GDP-4-dehydro-6-deoxy-D-mannose. GDP-mannose <=> GDP-4-dehydro-6-deoxy-D-mannose + H2O (R00888, EC 4.2.1.47). Catalysed by GDPmannose 4,6-dehydratase: Celly_2619.
Step 2: GDP-4-dehydro-6-deoxy-D-mannose <=> GDP-L-fucose. GDP-L-fucose + NADP+ <=> GDP-4-dehydro-6-deoxy-D-mannose + NADPH + H+ (R05692, EC 1.1.1.271). Catalysed by GDP-L-fucose synthase: Celly_2620.

UDP-ManNAcA biosynthesis, UDP-GlcNAc => UDP-ManNAcA (module M01014, complete in this genome):
Step 1: UDP-N-acetyl-alpha-D-glucosamine <=> UDP-N-acetyl-D-mannosamine (R00420, EC 5.1.3.14). Catalysed by UDP-N-acetylglucosamine 2-epimerase (non-hydrolysing): Celly_1355, Celly_2629.
Step 2: UDP-N-acetyl-D-mannosamine <=> UDP-N-acetyl-D-mannosaminouronate. UDP-N-acetyl-D-mannosamine + 2 NAD+ + H2O <=> UDP-N-acetyl-D-mannosaminouronate + 2 NADH + 2 H+ (R03317, EC 1.1.1.336). Catalysed by UDP-N-acetyl-D-mannosaminuronic acid dehydrogenase: Celly_1356, Celly_2630.

Tetrahydrofolate biosynthesis, GTP => THF (module M00126, partly present):
Step 1: GTP <=> Formamidopyrimidine nucleoside triphosphate. GTP + H2O <=> Formamidopyrimidine nucleoside triphosphate (R00428, EC 3.5.4.16). Catalysed by GTP cyclohydrolase IA: Celly_2227, Celly_2302, Celly_3005, Celly_3166.
Step 2: Formamidopyrimidine nucleoside triphosphate <=> 2,5-Diaminopyrimidine nucleoside triphosphate. Formamidopyrimidine nucleoside triphosphate + H2O <=> 2,5-Diaminopyrimidine nucleoside triphosphate + Formate (R05046, EC 3.5.4.16). Catalysed by GTP cyclohydrolase IA: Celly_2227, Celly_2302, Celly_3005, Celly_3166.
Step 3: 2,5-Diaminopyrimidine nucleoside triphosphate <=> 2,5-Diamino-6-(5'-triphosphoryl-3',4'-trihydroxy-2'-oxopentyl)-amino-4-oxopyrimidine (R05048, EC 3.5.4.16). Catalysed by GTP cyclohydrolase IA: Celly_2227, Celly_2302, Celly_3005, Celly_3166.
Step 4: 2,5-Diamino-6-(5'-triphosphoryl-3',4'-trihydroxy-2'-oxopentyl)-amino-4-oxopyrimidine <=> 7,8-Dihydroneopterin 3'-triphosphate. 7,8-Dihydroneopterin 3'-triphosphate + H2O <=> 2,5-Diamino-6-(5'-triphosphoryl-3',4'-trihydroxy-2'-oxopentyl)-amino-4-oxopyrimidine (R04639, EC 3.5.4.16). Catalysed by GTP cyclohydrolase IA: Celly_2227, Celly_2302, Celly_3005, Celly_3166.
Step 5: 7,8-Dihydroneopterin 3'-triphosphate <=> Dihydroneopterin phosphate. Reaction R04638. No gene is listed for this step.
Step 6: Dihydroneopterin phosphate <=> 7,8-Dihydroneopterin. Reaction R04621. No gene is listed for this step.
- Alternative to steps 5-6: 7,8-Dihydroneopterin 3'-triphosphate <=> 7,8-Dihydroneopterin. 7,8-Dihydroneopterin 3'-triphosphate + 3 H2O <=> 7,8-Dihydroneopterin + 3 Orthophosphate (R04620, EC 3.1.3.1). Catalysed by alkaline phosphatase: Celly_2445; alkaline phosphatase D: Celly_0265.
Step 7: 7,8-Dihydroneopterin <=> 6-(Hydroxymethyl)-7,8-dihydropterin. 7,8-Dihydroneopterin <=> Glycolaldehyde + 6-(Hydroxymethyl)-7,8-dihydropterin (R03504, EC 4.1.2.25). Catalysed by 7,8-dihydroneopterin aldolase/epimerase/oxygenase: Celly_1317.
Step 8: 6-(Hydroxymethyl)-7,8-dihydropterin <=> 6-Hydroxymethyl-7,8-dihydropterin diphosphate. Reaction R03503. No gene is listed for this step.
Step 9: From the product of step 7: 6-(Hydroxymethyl)-7,8-dihydropterin <=> Dihydropteroate. 6-(Hydroxymethyl)-7,8-dihydropterin + 4-Aminobenzoate <=> Dihydropteroate + H2O (R03066, EC 2.5.1.15). Catalysed by dihydropteroate synthase: Celly_2320.
Step 10: From the product of step 8: 6-Hydroxymethyl-7,8-dihydropterin diphosphate <=> Dihydropteroate. 6-Hydroxymethyl-7,8-dihydropterin diphosphate + 4-Aminobenzoate <=> Diphosphate + Dihydropteroate (R03067, EC 2.5.1.15). Catalysed by dihydropteroate synthase: Celly_2320.
Step 11: Dihydropteroate <=> Dihydrofolate. ATP + Dihydropteroate + L-Glutamate <=> ADP + Orthophosphate + Dihydrofolate (R02237, EC 6.3.2.12, 6.3.2.17). Catalysed by dihydrofolate synthase / folylpolyglutamate synthase: Celly_2042.
Step 12: Dihydrofolate <=> Tetrahydrofolate. Tetrahydrofolate + NAD+ <=> Dihydrofolate + NADH + H+ (R00936, EC 1.5.1.3). Catalysed by dihydrofolate reductase: Celly_1950. Alternatively: Tetrahydrofolate + NADP+ <=> Dihydrofolate + NADPH + H+ (R00939, EC 1.5.1.3). Catalysed by dihydrofolate reductase: Celly_1950.

KDO2-lipid A biosynthesis, Raetz pathway, LpxL-LpxM type (module M00060, partly present):
Step 1: UDP-N-acetyl-alpha-D-glucosamine <=> UDP-3-O-(3-hydroxytetradecanoyl)-N-acetylglucosamine. (3R)-3-Hydroxytetradecanoyl-[acyl-carrier protein] + UDP-N-acetyl-alpha-D-glucosamine <=> Acyl-carrier protein + UDP-3-O-(3-hydroxytetradecanoyl)-N-acetylglucosamine (R04567, EC 2.3.1.129). Catalysed by UDP-N-acetylglucosamine acyltransferase: Celly_2967.
